SRR9222373.asm1 (Gibbons-Lab/2021_microbiome_course_data): Arginine and proline metabolism
Organism: an organism or community that the file does not name
42 reactions and 34 genes.
The model file names no subsystems; reactions are grouped by the subsystem or pathway that their identifiers have in BiGG, VMH, KEGG or MetaCyc, so a group may be only a fragment of its pathway.

reaction | equation | compartment | EC | gene rule | PMID
Acetylornithine deacetylase | N2-Acetyl-L-ornithine + H2O → Acetate + Ornithine | cytosol | 3.5.1.14, 3.5.1.16 | k141_17_41 or k141_27_70 or k141_47_307 | -
Ornithine carbamoyltransferase | Carbamoyl phosphate + Ornithine ⇌ L-Citrulline + H+ + Phosphate | cytosol | 2.1.3.3 | k141_17_44 | -
Argininosuccinate synthase | L-Aspartate + ATP + L-Citrulline → AMP + N(omega)-(L-Arginino)succinate + H+ + Diphosphate | cytosol | 6.3.4.5 | k141_17_45 or k141_17_46 | -
Argininosuccinate lyase | N(omega)-(L-Arginino)succinate ⇌ L-Arginine + Fumarate | cytosol | 4.3.2.1 | k141_17_45 or k141_17_46 | -
Arginine decarboxylase | L-Arginine + H+ → Agmatine + CO2 | cytosol | 4.1.1.19 | k141_19_35 or k141_19_36 or k141_27_308 | -
Arginine racemase | L-Arginine ⇌ D-Arginine | cytosol | - | k141_27_156 | -
L Arginine pyruvate transaminase | L-Arginine + Pyruvate ⇌ 2-Oxoarginine + L-Alanine | cytosol | 2.6.1.84 | k141_47_389 | -
Ornithine carbamoyltransferase  catabolic | L-Citrulline + H+ + Phosphate → Carbamoyl phosphate + Ornithine | cytosol | - | k141_17_44 | -
Ornithine Decarboxylase | H+ + Ornithine → CO2 + Putrescine | cytosol | 4.1.1.17 | k141_19_35 or k141_19_36 or k141_27_308 | -
Putrescine acetyltransferase | Acetyl-CoA + Putrescine → N Acetylputrescine + CoA + H+ | cytosol | 2.3.1.57 | - | -
N acetylputrescine oxygen oxireductase  deaminating | N Acetylputrescine + H2O + O2 → Hydrogen peroxide + N4 Acetylaminobutanal + Ammonium | cytosol | 1.4.3.4 | k141_23_103 | -
N4 AcetylaminobutanalNAD oxidoreductase | H2O + N4 Acetylaminobutanal + NAD+ → 4 Acetamidobutanoate + 2 H+ + NADH | cytosol | 1.2.1.3 | k141_14_30 | -
Putrescine Transaminase | 2-Oxoglutarate + Putrescine → 4-Aminobutanal + L-Glutamate | cytosol | 2.6.1.29, 2.6.1.82 | k141_17_78 or k141_47_558 | -
Aminobutyraldehyde dehydrogenase | 4-Aminobutanal + H2O + NAD+ → 4-Aminobutanoate + 2 H+ + NADH | cytosol | 1.2.1.-, 1.2.1.19, 1.2.1.3 | k141_14_30 | -
4-aminobutyrate transaminase | 4-Aminobutanoate + 2-Oxoglutarate → L-Glutamate + Succinic semialdehyde | cytosol | 2.6.1.19 | k141_17_43 or k141_17_78 or k141_52_75 | -
N-acetylglutamate synthase | Acetyl-CoA + L-Glutamate → N-Acetyl-L-glutamate + CoA + H+ | cytosol | 2.3.1.1 | k141_17_41 or k141_17_42 or k141_47_103 | -
Acetylglutamate kinase | N-Acetyl-L-glutamate + ATP → N-Acetyl-L-glutamyl 5-phosphate + ADP | cytosol | 2.7.2.8 | k141_17_42 | -
N-acetyl-g-glutamyl-phosphate reductase | N-Acetyl-L-glutamate 5-semialdehyde + NADP+ + Phosphate ⇌ N-Acetyl-L-glutamyl 5-phosphate + H+ + NADPH | cytosol | 1.2.1.38 | k141_17_40 | -
Acetylornithine transaminase | N2-Acetyl-L-ornithine + 2-Oxoglutarate ⇌ N-Acetyl-L-glutamate 5-semialdehyde + L-Glutamate | cytosol | 2.6.1.11 | k141_17_43 or k141_47_558 or k141_52_75 | -
Glutamate 5-kinase | ATP + L-Glutamate → ADP + L-Glutamate 5-phosphate | cytosol | 2.7.2.11 | k141_23_37 or k141_23_38 | -
Glutamate-5-semialdehyde dehydrogenase | L-Glutamate 5-phosphate + H+ + NADPH → L-Glutamate 5-semialdehyde + NADP+ + Phosphate | cytosol | 1.2.1.41 | k141_23_38 | -
L-glutamate 5-semialdehyde dehydratase (spontaneous) | L-Glutamate 5-semialdehyde → 1-Pyrroline-5-carboxylate + H2O + H+ | cytosol | - | none (spontaneous) | -
Pyrroline-5-carboxylate reductase | 1-Pyrroline-5-carboxylate + 2 H+ + NADPH → NADP+ + L-Proline | cytosol | 1.5.1.2 | k141_47_282 | -
Pyrroline-5-carboxylate reductase(nadh) | 1-Pyrroline-5-carboxylate + 2 H+ + NADH → NAD+ + L-Proline | cytosol | 1.5.1.2, 1.5.99.8 | k141_47_282 | -
Ornithine transaminase | 2-Oxoglutarate + Ornithine ⇌ L-Glutamate 5-semialdehyde + L-Glutamate | cytosol | 2.6.1.13 | k141_17_43 or k141_47_558 | -
Glutamate 5 semialdehyde dehydrogenase | L-Glutamate 5-phosphate + H+ + NADH → L-Glutamate 5-semialdehyde + NAD+ + Phosphate | cytosol | 1.2.1.41 | k141_23_38 | -
Succinate-semialdehyde dehydrogenase (NAD) | H2O + NAD+ + Succinic semialdehyde → 2 H+ + NADH + Succinate | cytosol | 1.2.1.16, 1.2.1.24 | - | -
Spermidine synthase | S-Adenosylmethioninamine + Putrescine → 5-Methylthioadenosine + H+ + Spermidine | cytosol | 2.5.1.16 | k141_47_69 | -
Methylthioadenosine nucleosidase | 5-Methylthioadenosine + H2O → 5-Methylthio-D-ribose + Adenine | cytosol | 3.2.2.16, 3.2.2.9 | - | -
5-methylthioribose kinase | 5-Methylthio-D-ribose + ATP → 5-Methylthio-5-deoxy-D-ribose 1-phosphate + ADP + H+ | cytosol | 2.7.1.100 | k141_47_502 | -
5-methylthioribose-1-phosphate isomerase | 5-Methylthio-5-deoxy-D-ribose 1-phosphate ⇌ 5-Methylthio-5-deoxy-D-ribulose 1-phosphate | cytosol | 5.3.1.23 | k141_47_502 | -
5-Methylthio-5-deoxy-D-ribulose 1-phosphate dehydratase | 5-Methylthio-5-deoxy-D-ribulose 1-phosphate → 2,3-diketo-5-methylthio-1-phosphopentane + H2O | cytosol | 4.2.1.109 | - | -
2,3-diketo-5-methylthio-1-phosphopentane degradation reaction | 2,3-diketo-5-methylthio-1-phosphopentane + H2O + O2 → 2-keto-4-methylthiobutyrate + Formate + 2 H+ + Phosphate | cytosol | - | - | -
5  methylthioadenosine phosphorylase | 5-Methylthioadenosine + Phosphate → 5-Methylthio-5-deoxy-D-ribose 1-phosphate + Adenine | cytosol | 2.4.2.28 | k141_47_501 | -
Adenosylmethionine decarboxylase | S-Adenosyl-L-methionine + H+ → S-Adenosylmethioninamine + CO2 | cytosol | 4.1.1.50 | k141_47_68 | -
Aminopeptidase (pro-gly) | H2O + L-Prolinylglycine → Glycine + L-Proline | cytosol | - | k141_47_529 | -
Carbamoyl-phosphate synthase (glutamine-hydrolysing) | 2 ATP + L-Glutamine + H2O + Bicarbonate → 2 ADP + Carbamoyl phosphate + L-Glutamate + 2 H+ + Phosphate | cytosol | 6.3.5.5 | k141_15_50 or k141_15_51 or k141_15_53 or (k141_15_50 and k141_15_51) | -
L erythro 4 Hydroxyglutamate2 oxoglutarate aminotransferase | 2-Oxoglutarate + L erythro 4 Hydroxyglutamate → 4 Hydroxy 2 oxoglutarate + L-Glutamate | cytosol | 2.6.1.23 | k141_47_132 or k141_47_357 or k141_50_65 | -
L hydroxyproline reductase  NAD | L 1 Pyrroline 3 hydroxy 5 carboxylate + 2 H+ + NADH → Trans 4 Hydroxy L proline + NAD+ | cytosol | 1.5.1.12, 1.5.1.2 | k141_47_282 | -
L hydroxyproline reductase  NADP | L 1 Pyrroline 3 hydroxy 5 carboxylate + 2 H+ + NADPH ⇌ Trans 4 Hydroxy L proline + NADP+ | cytosol | 1.5.1.12, 1.5.1.2 | k141_47_282 | -
Trans-4-Hydroxy-L-proline:NAD+ 5-oxidoreductase Arginine and proline metabolism EC:1.5.1.2 | Trans 4 Hydroxy L proline + NAD+ ⇌ L 1 Pyrroline 3 hydroxy 5 carboxylate + 2 H+ + NADH | cytosol | 1.5.1.12, 1.5.1.2 | k141_47_282 | -
L-1-pyrroline-3-hydroxy-5-carboxylate dehydrogenase | L 1 Pyrroline 3 hydroxy 5 carboxylate + 2 H2O + NAD+ → L erythro 4 Hydroxyglutamate + H+ + NADH | cytosol | 1.2.1.88, 1.5.1.12 | - | -